One subsystem of AGORA2 Campylobacter jejuni subsp jejuni IA3902, a genome-scale metabolic model of Campylobacter jejuni subsp jejuni IA3902, version 2.01: 6 reactions and 8 genes.

1. arabinose-5-phosphate isomerase, EC 5.3.1.13
   D-ribulose 5-phosphate(2-) <-> D-Arabinose 5-phosphate  (cytosol)
   Genes: CJSA_RS07135

2. altronate hydrolase, EC 4.2.1.7
   D-Altronate -> 2-Dehydro-3-deoxy-D-gluconate + H2O  (cytosol)
   Genes: WP_002779462.1 or WP_041176785.1

3. 2-dehydro-3-deoxygluconokinase, EC 2.7.1.178, 2.7.1.45
   2-Dehydro-3-deoxy-D-gluconate + ATP -> 2-Dehydro-3-deoxy-D-gluconate 6-phosphate + ADP + H+  (cytosol)
   Genes: CJSA_RS05385

4. D ribose aldose ketose isomerase
   D-ribose <-> D-ribulose  (cytosol)
   Genes: CJSA_RS01700

5. L-ribulose-5-phosphate 3-epimerase, EC 5.1.3.22, 5.-.-.-
   L-Ribulose 5-phosphate <-> L-Xylulose 5-phosphate  (cytosol)
   Genes: 567106.3.445_38.peg

6. xylose isomerase, EC 5.3.1.5
   aldehydo-D-xylose <-> D-xylulose  (cytosol)
   Genes: CJSA_RS07570 or WP_002855462.1

Subsystem: Pentose and glucuronate interconversions